AGORA2 Enterococcus faecalis D32: Vitamin B12 metabolism
Organism: Enterococcus faecalis D32
12 reactions and 2 genes.

1. adenosylcobinamide amidohydrolase (ADCOBASr), EC 3.5.1.90
   adenosyl-cobyric acid + 1-Aminopropan-2-ol ⇌ Adenosyl cobinamide + H2O  (cytosol)
   Genes: WP_010818779.1
   MetaNetX MNXR81558

2. Adenosyl cobinamide kinase (ADOCBIK), EC 2.7.1.156
   Adenosyl cobinamide + ATP → Adenosyl cobinamide phosphate + ADP + H+  (cytosol)
   MetaNetX MNXR81559

3. Adenosyl cobinamide phosphate guanyltransferase (ACBIPGT), EC 2.7.1.156
   Adenosyl cobinamide phosphate + GTP + H+ → Adenosine-GDP-cobinamide + Diphosphate  (cytosol)
   MetaNetX MNXR356

4. Adenosylcobalamin 5-phosphate synthase (ADOCBLS), EC 3.1.3.73
   Adenosine-GDP-cobinamide + N1-(alpha-D-ribosyl)-5,6-dimethylbenzimidazole → Adenosylcobalamin + GMP + H+  (cytosol)
   MetaNetX MNXR81563

5. Cobinamide adenyltransferase (CBIAT), EC 2.5.1.17
   ATP + Cobinamide + H+ ⇌ Adenosyl cobinamide + triphosphate(5-)  (cytosol)
   MetaNetX MNXR81868

6. Oxygen Independent coproporphyrinogen-III oxidase (CPPPGO2), EC 1.3.99.22
   2 S-Adenosyl-L-methionine + Coproporphyrinogen III → 2 CO2 + 2 5-Deoxyadenosine + 2 L-methionine + Protoporphyrinogen IX  (cytosol)
   MetaNetX MNXR1273

7. protoporphyrinogen oxidase (anaerobic) (PPPGO3), EC 1.3.3.4
   3 Fumarate + Protoporphyrinogen IX → Protoporphyrin + 3 Succinate  (cytosol)
   MetaNetX MNXR69778

8. cob(I)yrinic acid a,c-diamide adenosyltransferase (CYRDAAT), EC 2.5.1.17
   ATP + Cob(I)yrinate a,c diamide + H+ → Adenosyl cobyrinate diamide + triphosphate(5-)  (cytosol)
   Genes: 1206105.3.1386_31.peg
   MetaNetX MNXR82082

9. alpha-ribazole 5-phosphate phosphatase (RZ5PP), EC 3.1.3.-
   N1-(5-Phospho-alpha-D-ribosyl)-5,6-dimethylbenzimidazole + H2O → phosphate + N1-(alpha-D-ribosyl)-5,6-dimethylbenzimidazole  (cytosol)
   MetaNetX MNXR4671

10. uroporphyrinogen methyltransferase (UPP3MT), EC 2.1.1.107
   2 S-Adenosyl-L-methionine + Uroporphyrinogen III → 2 S-Adenosyl-L-homocysteine + dihydrosirohydrochlorin + H+  (cytosol)
   MetaNetX MNXR5286

11. sirohydrochlorin dehydrogenase (NAD) (SHCHD2), EC 1.3.1.76, 2.1.1.107
   dihydrosirohydrochlorin + NAD+ → H+ + NADH + sirohydrochlorin  (cytosol)
   MetaNetX MNXR69898

12. sirohydrochlorin ferrochelatase (SHCHF), EC 2.1.1.107, 1.3.1.76, 4.99.1.4
   Fe2+ + sirohydrochlorin → 3 H+ + Siroheme  (cytosol)
   MetaNetX MNXR69900

Genes: WP_010818779.1, 1206105.3.1386_31.peg